# Cardiolipin Biosynthesis CL(18:2(9Z,12Z)/18:0/18:2(9Z,12Z)/18:0) (SMP0071209, PW072225)

Organism: Mus musculus
Category: Metabolic
Propagated by homology from PW030190

## Description
Cardiolipin (CL) is an important component of the inner mitochondrial membrane where it constitutes about 20% of the total lipid composition. It is essential for the optimal function of numerous enzymes that are involved in mitochondrial energy metabolism (Wikipedia). Cardiolipin biosynthesis occurs mainly in the mitochondria, but there also exists an alternative synthesis route for CDP-diacylglycerol that takes place in the endoplasmic reticulum. This second route may supplement this pathway. All membrane-localized enzymes are coloured dark green in the image. First, dihydroxyacetone phosphate (or glycerone phosphate) from glycolysis is used by the cytosolic enzyme glycerol-3-phosphate dehydrogenase [NAD(+)] to synthesize sn-glycerol 3-phosphate. Second, the mitochondrial outer membrane enzyme glycerol-3-phosphate acyltransferase esterifies an acyl-group to the sn-1 position of sn-glycerol 3-phosphate to form 1-acyl-sn-glycerol 3-phosphate (lysophosphatidic acid or LPA). Third, the enzyme 1-acyl-sn-glycerol-3-phosphate acyltransferase converts LPA into phosphatidic acid (PA or 1,2-diacyl-sn-glycerol 3-phosphate) by esterifying an acyl-group to the sn-2 position of the glycerol backbone. PA is then transferred to the inner mitochondrial membrane to continue cardiolipin synthesis. Fourth, magnesium-dependent phosphatidate cytidylyltransferase catalyzes the conversion of PA into CDP-diacylglycerol. Fifth, CDP-diacylglycerol--glycerol-3-phosphate 3-phosphatidyltransferase synthesizes phosphatidylglycerophosphate (PGP). Sixth, phosphatidylglycerophosphatase and protein-tyrosine phosphatase dephosphorylates PGP to form phosphatidylglycerol (PG). Last, cardiolipin synthase catalyzes the synthesis of cardiolipin by transferring a phosphatidyl group from a second CDP-diacylglycerol to PG. It requires a divalent metal cation cofactor.

## Reactions
1. NADH + Dihydroxyacetone phosphate + Hydrogen Ion => NAD + Glycerol 3-phosphate; enzyme: Glycerol-3-phosphate dehydrogenase [NAD(+)], cytoplasmic (Gpd1)
2. Linoleoyl-CoA + Glycerol 3-phosphate => Coenzyme A + LPA(18:2(9Z,12Z)/0:0); enzyme: Glycerol-3-phosphate acyltransferase 1, mitochondrial (Gpam)
3. Stearoyl-CoA + LPA(18:2(9Z,12Z)/0:0) => Coenzyme A + PA(18:2(9Z,12Z)/18:0); enzyme: 1-acyl-sn-glycerol-3-phosphate acyltransferase epsilon (Agpat5)
4. Transport: PA(18:2(9Z,12Z)/18:0) [Mitochondrial Outer Membrane] => PA(18:2(9Z,12Z)/18:0) [Mitochondrial Inner Membrane]
5. Cytidine triphosphate + PA(18:2(9Z,12Z)/18:0) => CDP-DG(18:2(9Z,12Z)/18:0) + Pyrophosphate; enzyme: Phosphatidate cytidylyltransferase 2 (Cds2); EC 2.7.7.41
6. CDP-DG(18:2(9Z,12Z)/18:0) + Glycerol 3-phosphate => Cytidine monophosphate + PGP(18:2(9Z,12Z)/18:0); enzyme: CDP-diacylglycerol--glycerol-3-phosphate 3-phosphatidyltransferase, mitochondrial (Pgs1); EC 2.7.8.5
7. Water + PGP(18:2(9Z,12Z)/18:0) => PG(18:2(9Z,12Z)/18:0) + Phosphate; enzyme: Phosphatidylglycerophosphatase and protein-tyrosine phosphatase 1 (Ptpmt1)
8. PG(18:2(9Z,12Z)/18:0) + CDP-DG(18:2(9Z,12Z)/18:0) => Cytidine monophosphate + CL(18:2(9Z,12Z)/18:0/18:2(9Z,12Z)/18:0); enzyme: Cardiolipin synthase (CMP-forming) (Crls1)

## Linked pathways
Glycolysis via Dihydroxyacetone phosphate

## Proteins
Glycerol-3-phosphate acyltransferase 1, mitochondrial (Gpam, Q61586); Phosphatidylglycerophosphatase and protein-tyrosine phosphatase 1 (Ptpmt1, Q66GT5); CDP-diacylglycerol--glycerol-3-phosphate 3-phosphatidyltransferase, mitochondrial (Pgs1, Q8BHF7); Phosphatidate cytidylyltransferase 2 (Cds2, Q99L43); 1-acyl-sn-glycerol-3-phosphate acyltransferase epsilon (Agpat5, Q9D1E8); Cardiolipin synthase (CMP-forming) (Crls1, Q80ZM8); Glycerol-3-phosphate dehydrogenase [NAD(+)], cytoplasmic (Gpd1, P13707)

## Metabolites
CDP-DG(18:2(9Z,12Z)/18:0); CL(18:2(9Z,12Z)/18:0/18:2(9Z,12Z)/18:0); Coenzyme A; Cytidine monophosphate; Cytidine triphosphate; Dihydroxyacetone phosphate; Glycerol 3-phosphate; Hydrogen Ion; LPA(18:2(9Z,12Z)/0:0); Linoleoyl-CoA; NAD; NADH; PA(18:2(9Z,12Z)/18:0); PG(18:2(9Z,12Z)/18:0); PGP(18:2(9Z,12Z)/18:0); Phosphate; Pyrophosphate; Stearoyl-CoA; Water

## References
PMID 22409430